BiGGr 2605619_6: Reactions with no subsystem (part 2 of 4)
Organism: Escherichia coli O16:H48 (genome 2605619.6)
579 reactions and 265 genes.

reaction | equation | compartment | EC | gene rule | PMID
Acyl-phosphate:glycerol-3-phosphate acyltransferase (C18:0) | sn-glycerol 3-phosphate(2-) + Octadecanoyl-phosphate (n-C18:0) -> 1-stearoyl-sn-glycero-3-phosphate(2-) + hydron + phosphate | cytosol | - | KBFNKLDD_00658 | -
Enoyl-[acyl-carrier-protein] reductase (NADPH) (n-C18:0) | hydron + NADPH(4-) + Trans-octadec-2-enoyl-[acyl-carrier protein] -> NADP(3-) + Octadecanoyl-ACP (n-C18:0ACP) | cytosol | - | KBFNKLDD_02429 | -
3-oxoacyl-[acyl-carrier-protein] reductase (n-C16:0) | 3-Oxohexadecanoyl-[acyl-carrier protein] + hydron + NADPH(4-) <-> R-3-hydroxypalmitoyl-[acyl-carrier protein] + NADP(3-) | cytosol | - | KBFNKLDD_02631 | -
3-hydroxyacyl-[acyl-carrier-protein] dehydratase (n-C16:0) | R-3-hydroxypalmitoyl-[acyl-carrier protein] -> H2O + Trans-Hexadec-2-enoyl-[acyl-carrier protein] | cytosol | - | KBFNKLDD_02768 or KBFNKLDD_03580 | -
Enoyl-[acyl-carrier-protein] reductase (NADPH) (n-C16:0) | hydron + NADPH(4-) + Trans-Hexadec-2-enoyl-[acyl-carrier protein] -> NADP(3-) + Palmitoyl-ACP (n-C16:0ACP) | cytosol | - | KBFNKLDD_02429 | -
3-oxoacyl-[acyl-carrier-protein] synthase (n-C18:0) | hydron + Malonyl-[acyl-carrier protein] + Palmitoyl-ACP (n-C16:0ACP) -> 3-Oxooctadecanoyl-[acyl-carrier protein] + Acyl carrier protein + CO2 | cytosol | - | KBFNKLDD_02629 or KBFNKLDD_01382 | -
3-oxoacyl-[acyl-carrier-protein] reductase (n-C18:0) | 3-Oxooctadecanoyl-[acyl-carrier protein] + hydron + NADPH(4-) <-> (R)-3-Hydroxyoctadecanoyl-[acyl-carrier protein] + NADP(3-) | cytosol | - | KBFNKLDD_02631 | -
3-hydroxyacyl-[acyl-carrier-protein] dehydratase (n-C18:0) | (R)-3-Hydroxyoctadecanoyl-[acyl-carrier protein] -> H2O + Trans-octadec-2-enoyl-[acyl-carrier protein] | cytosol | - | KBFNKLDD_02768 or KBFNKLDD_03580 | -
Biomass reaction | 0.000223 (6R)-10-formyltetrahydrofolate(2-) [cytosol] + 2.6e-05 di-mu-sulfido-diiron(2+) [cytosol] + 0.000223 3-(all-trans-octaprenyl)benzene-1,2-diol [cytosol] + 0.00026 tetra-mu3-sulfido-tetrairon(2+) [cytosol] + 0.513689 L-alanine [cytosol] + 0.000223 (S)-S-adenosyl-L-methionine [cytosol] + 0.295792 L-argininium(1+) [cytosol] + 0.241055 L-asparagine [cytosol] + 0.241055 L-aspartate(1-) [cytosol] + 75.5522 ATP(4-) [cytosol] + 2e-06 biotinate [cytosol] + 0.005205 calcium(2+) [cytosol] + 0.005205 chloride [cytosol] + 0.000576 coenzyme A(4-) [cytosol] + 2.5e-05 cobalt(2+) [cytosol] + 0.133508 CTP(4-) [cytosol] + 0.000709 copper(2+) [cytosol] + 0.09158 L-cysteine zwitterion [cytosol] + 0.026166 dATP(4-) [cytosol] + 0.027017 dCTP(4-) [cytosol] + 0.027017 dGTP(4-) [cytosol] + 0.026166 dTTP(4-) [cytosol] + 0.000223 FAD [cytosol] + 0.006715 iron(2+) [cytosol] + 0.007808 iron(3+) [cytosol] + 0.26316 L-glutamine [cytosol] + 0.26316 L-glutamate(1-) [cytosol] + 0.612638 glycine [cytosol] + 0.215096 GTP(4-) [cytosol] + 70.0288 H2O [cytosol] + 0.094738 L-histidine zwitterion [cytosol] + 0.290529 L-isoleucine zwitterion [cytosol] + 0.195193 potassium(1+) [cytosol] + 0.019456 (KDO)2-lipid IVA(6-) [extracellular space] + 0.450531 L-leucine zwitterion [cytosol] + 0.343161 L-lysinium(1+) [cytosol] + 0.153686 L-methionine [cytosol] + 0.008675 magnesium(2+) [cytosol] + 0.000223 (6R)-5,10-methylenetetrahydrofolate(2-) [cytosol] + 0.000691 manganese(2+) [cytosol] + 7e-06 molybdate [cytosol] + 0.013894 Two disacharide linked murein units, pentapeptide crosslinked tetrapeptide (A2pm->D-ala) (middle of chain) [periplasm] + 0.001831 NAD(1-) [cytosol] + 0.000447 NADP(3-) [cytosol] + 0.013013 ammonium [cytosol] + 0.000323 nickel(2+) [cytosol] + 0.063814 1,2-dihexadecanoyl-sn-glycero-3-phosphoethanolamine zwitterion [periplasm] + 0.075214 Phosphatidylethanolamine (dihexadec-9enoyl, n-C16:1) [periplasm] + 0.185265 L-phenylalanine zwitterion [cytosol] + 0.000223 ferroheme b(2-) [cytosol] + 0.221055 L-proline [cytosol] + 0.000223 pyridoxal 5'-phosphate(2-) [cytosol] + 0.000223 riboflavin [cytosol] + 0.215792 L-serine [cytosol] + 0.000223 siroheme(8-) [cytosol] + 0.004338 sulfate [cytosol] + 9.8e-05 succinyl-CoA(5-) [cytosol] + 0.000223 (6S)-5,6,7,8-tetrahydrofolate(2-) [cytosol] + 0.000223 thiamine(1+) diphosphate(3-) [cytosol] + 0.253687 L-threonine zwitterion [cytosol] + 0.056843 L-tryptophan zwitterion [cytosol] + 0.137896 L-tyrosine [cytosol] + 5.5e-05 ditrans,polycis-undecaprenyl diphosphate(3-) [cytosol] + 0.144104 UTP(4-) [cytosol] + 0.423162 L-valine zwitterion [cytosol] + 0.000341 zinc(2+) [cytosol] -> 75.3772 ADP(3-) [cytosol] + 75.3772 hydron [cytosol] + 75.3732 phosphate [cytosol] + 0.773903 diphosphate(3-) [cytosol] | several | - | - | -
Phosphatidylserine decarboxylase (n-C16:0) | hydron + Phosphatidylserine (dihexadecanoyl, n-C16:0) -> CO2 + 1,2-dihexadecanoyl-sn-glycero-3-phosphoethanolamine zwitterion | cytosol | - | KBFNKLDD_04004 | -
Phosphatidylserine decarboxylase (n-C16:1) | hydron + Phosphatidylserine (dihexadec-9-enoyl, n-C16:1) -> CO2 + Phosphatidylethanolamine (dihexadec-9enoyl, n-C16:1) | cytosol | - | KBFNKLDD_04004 | -
Cyclopropane fatty acid synthase (Phosphatidylethanolamine, n-C16:0) | 2 (S)-S-adenosyl-L-methionine + Phosphatidylethanolamine (dihexadec-9enoyl, n-C16:1) -> 2 S-adenosyl-L-homocysteine zwitterion + Cyclopropane phosphatidylethanolamine (dihexadec-9,10-cyclo-anoyl, n-C16:0 cyclo) + 2 hydron | cytosol | - | KBFNKLDD_02051 | -
S-adenosyl-L-methionine:adenine in DNA N6-methyltransferase | Ecoli_panGEMs__C00821 + (S)-S-adenosyl-L-methionine <-> Ecoli_panGEMs__C03391 + S-adenosyl-L-homocysteine zwitterion | cytosol | - | KBFNKLDD_03813 | -
Phosphatidylserine decarboxylase (n-C18:0) | hydron + Phosphatidylserine (dioctadecanoyl, n-C18:0) -> CO2 + 1,2-distearoylphosphatidylethanolamine zwitterion | cytosol | - | KBFNKLDD_04004 | -
FAD reductase | FAD + hydron + NADPH(4-) -> FADH2(2-) + NADP(3-) | cytosol | - | KBFNKLDD_00947 and KBFNKLDD_00948 | -
Fe-enterobactin reduction (Fe(III)-unloading) | FADH2(2-) + 2 Fe-enterobactin -> 2 enterobactin + FAD + 2 iron(2+) + 2 hydron | cytosol | - | - | -
SUF [2Fe-2S] Synthesis | ATP(4-) + FADH2(2-) + 2 iron(2+) + H2O + SufBCD scaffold complex + 2 SufSE with bound sulfur -> ADP(3-) + FAD + 7 hydron + phosphate + SufBCD with bound [2Fe-2S] cluster + 2 SufSE sulfur acceptor complex | cytosol | - | KBFNKLDD_02032 and KBFNKLDD_02029 and KBFNKLDD_02031 and KBFNKLDD_02030 and KBFNKLDD_02033 | -
SUF [2Fe-2S] Transfer | 4 hydron + SufBCD with bound [2Fe-2S] cluster -> di-mu-sulfido-diiron(2+) + SufBCD scaffold complex | cytosol | - | KBFNKLDD_02030 and KBFNKLDD_02031 and KBFNKLDD_02028 and KBFNKLDD_02029 | -
Biotin synthase | di-mu-sulfido-diiron(2+) + (S)-S-adenosyl-L-methionine + (4R,5S)-dethiobiotin(1-) -> [2Fe-1S] desulfurated iron-sulfur cluster + biotinate + 5'-deoxyadenosine + hydron + L-methionine | cytosol | - | KBFNKLDD_02947 | -
SUF [2Fe-2S] regeneration | [2Fe-1S] desulfurated iron-sulfur cluster + ATP(4-) + H2O + SufBCD scaffold complex + SufSE with bound sulfur -> ADP(3-) + 5 hydron + phosphate + SufBCD with bound [2Fe-2S] cluster + SufSE sulfur acceptor complex | cytosol | - | KBFNKLDD_02032 and KBFNKLDD_02033 and KBFNKLDD_02030 and KBFNKLDD_02031 and KBFNKLDD_02029 | -
SUF [2Fe-2S] Synthesis II | ATP(4-) + FADH2(2-) + 2 iron(2+) + H2O + SufBCD with bound [2Fe-2S] cluster + 2 SufSE with bound sulfur -> ADP(3-) + FAD + 7 hydron + phosphate + SufBCD with two bound [2Fe-2S] clusters + 2 SufSE sulfur acceptor complex | cytosol | - | KBFNKLDD_02032 and KBFNKLDD_02029 and KBFNKLDD_02031 and KBFNKLDD_02030 and KBFNKLDD_02033 | -
SUF [4Fe-4S] Reduction | FADH2(2-) + 2 hydron + SufBCD with two bound [2Fe-2S] clusters -> FAD + SufBCD with bound [4Fe-4S] cluster | cytosol | - | KBFNKLDD_02030 and KBFNKLDD_02031 and KBFNKLDD_02029 | -
SUF [4Fe-4S] Transfer | 4 hydron + SufBCD with bound [4Fe-4S] cluster -> tetra-mu3-sulfido-tetrairon(2+) + SufBCD scaffold complex | cytosol | - | KBFNKLDD_02030 and KBFNKLDD_02031 and KBFNKLDD_02028 and KBFNKLDD_02029 | -
Lipoate synthase | tetra-mu3-sulfido-tetrairon(2+) + 2 (S)-S-adenosyl-L-methionine + hydron + NAD(1-) + Octanoate (protein bound) -> di-mu-sulfido-diiron(2+) + 2 5'-deoxyadenosine + 2 iron(2+) + Lipoate (protein bound) + 2 L-methionine + NADH(2-) | cytosol | - | KBFNKLDD_03154 | -
ISC [2Fe-2S] Synthesis | FADH2(2-) + 2 iron(2+) + 2 IscS with bound sulfur + IscU scaffold protein -> FAD + 6 hydron + 2 IscS sulfur acceptor protein + IscU with bound [2Fe-2S] cluster | cytosol | - | KBFNKLDD_01177 and KBFNKLDD_01178 | -
ISC Cysteine desulfuration | L-cysteine zwitterion + IscS sulfur acceptor protein -> L-alanine + IscS with bound sulfur | cytosol | - | KBFNKLDD_01177 | -
MoaD sulfuration (nadh, assumed) | IscS with bound sulfur + MoaD Protein with bound AMP + NADH(2-) -> adenosine 5'-monophosphate(2-) + IscS sulfur acceptor protein + MoaD Protein with thiocarboxylate + NAD(1-) | cytosol | - | KBFNKLDD_02938 and KBFNKLDD_01177 | -
Molybdopterin synthase | Cyclic pyranopterin monophosphate + copper(2+) + 2 MoaD Protein with thiocarboxylate -> 5 hydron + 2 MoaD Protein with carboxylate + Molybdopterin | cytosol | - | KBFNKLDD_02937 and KBFNKLDD_02938 | -
Molybdopterin synthase sulfurylase | ATP(4-) + hydron + MoaD Protein with carboxylate -> MoaD Protein with bound AMP + diphosphate(3-) | cytosol | - | KBFNKLDD_02896 | -
Molybdopterin adenylyltransferase | ATP(4-) + hydron + Molybdopterin -> Adenylated molybdopterin + diphosphate(3-) | cytosol | - | KBFNKLDD_03747 | -
Bis-molybdenum cofactor synthase | Molybdenum cofactor + Adenylated molybdopterin -> adenosine 5'-monophosphate(2-) + Bis-molybdenum cofactor + copper(2+) | cytosol | - | KBFNKLDD_02895 | -
Bis-molybdopterin guanine dinucleotide synthase (single GDP) | Bis-molybdenum cofactor + GTP(4-) + hydron -> Bis-molybdopterin mono-guanine dinucleotide + diphosphate(3-) | cytosol | - | KBFNKLDD_04320 or (KBFNKLDD_04320 and KBFNKLDD_04321) | -
Bis-molybdopterin guanine dinucleotide synthase | Bis-molybdopterin mono-guanine dinucleotide + GTP(4-) + hydron -> Bis-molybdopterin guanine dinucleotide + diphosphate(3-) | cytosol | - | (KBFNKLDD_04320 and KBFNKLDD_04321) or KBFNKLDD_04320 | -
Tungsten bispterin cofactor synthase | Adenylated molybdopterin + Tungsten binding cofactor -> adenosine 5'-monophosphate(2-) + Tungsten bispterin cofactor + copper(2+) | cytosol | - | KBFNKLDD_02895 | -
Tungsten bispterin guanine dinucleotide synthase (single GDP) | Tungsten bispterin cofactor + GTP(4-) + hydron -> Tungsten bispterin cofactor mono-guanine dinucleotide + diphosphate(3-) | cytosol | - | (KBFNKLDD_04320 and KBFNKLDD_04321) or KBFNKLDD_04320 | -
Tungsten bispterin guanine dinucleotide synthase | Tungsten bispterin cofactor mono-guanine dinucleotide + GTP(4-) + hydron -> Tungsten bispterin cofactor guanine dinucleotide + diphosphate(3-) | cytosol | - | (KBFNKLDD_04320 and KBFNKLDD_04321) or KBFNKLDD_04320 | -
Tungsten pterin cofactor synthase | 2 hydron + Adenylated molybdopterin + tungstate -> adenosine 5'-monophosphate(2-) + copper(2+) + H2O + Tungsten binding cofactor | cytosol | - | KBFNKLDD_02895 | -
Molybdenum cofactor synthase | 2 hydron + molybdate + Adenylated molybdopterin -> adenosine 5'-monophosphate(2-) + copper(2+) + H2O + Molybdenum cofactor | cytosol | - | KBFNKLDD_02895 | -
Molybdopterin guanine dinucleotide synthase | GTP(4-) + hydron + Molybdenum cofactor -> Molybdopterin guanine dinucleotide + diphosphate(3-) | cytosol | - | (KBFNKLDD_04320 and KBFNKLDD_04321) or KBFNKLDD_04320 | -
Molybdopterin cytidine dinucleotide synthase | CTP(4-) + hydron + Molybdenum cofactor -> Molybdopterin cytosine dinucleotide + diphosphate(3-) | cytosol | - | KBFNKLDD_00833 | -
Enoyl-[acyl-carrier-protein] reductase (NADH) (n-C14:0) | hydron + NADH(2-) + Trans-Tetradec-2-enoyl-[acyl-carrier protein] -> Myristoyl-ACP (n-C14:0ACP) + NAD(1-) | cytosol | - | KBFNKLDD_02429 | -
Endotoxin Synthesis (myristoyl transferase) | KDO(2)-lipid IV(A) with palmitoleoyl + Myristoyl-ACP (n-C14:0ACP) -> Acyl carrier protein + Cold adapted KDO(2)-lipid (A) | cytosol | - | KBFNKLDD_01852 | -
Glycerol-3-phosphate acyltransferase (C14:0) | sn-glycerol 3-phosphate(2-) + Myristoyl-ACP (n-C14:0ACP) -> 1-tetradecanoyl-sn-glycerol 3-phosphate + Acyl carrier protein | cytosol | - | KBFNKLDD_02630 and KBFNKLDD_04129 | -
1-tetradecanoyl-sn-glycerol 3-phosphate O-acyltransferase (n-C14:0) | 1-tetradecanoyl-sn-glycerol 3-phosphate + Myristoyl-ACP (n-C14:0ACP) -> Acyl carrier protein + 1,2-dimyrsitoylphosphatidate(2-) | cytosol | - | KBFNKLDD_00698 | -
3-oxoacyl-[acyl-carrier-protein] synthase (n-C16:0) | hydron + Malonyl-[acyl-carrier protein] + Myristoyl-ACP (n-C14:0ACP) -> 3-Oxohexadecanoyl-[acyl-carrier protein] + Acyl carrier protein + CO2 | cytosol | - | KBFNKLDD_01382 or KBFNKLDD_02629 | -
Fatty-acyl-ACP hydrolase | H2O + Myristoyl-ACP (n-C14:0ACP) -> Acyl carrier protein + hydron + tetradecanoate | cytosol | - | KBFNKLDD_03384 | -
Enoyl-[acyl-carrier-protein] reductase (NADPH) (n-C16:1) | hydron + NADPH(4-) + Trans-3-cis-9-palmitoleoyl-[acyl-carrier protein] -> Cis-hexadec-9-enoyl-[acyl-carrier protein] (n-C16:1) + NADP(3-) | cytosol | - | KBFNKLDD_02429 | -
Glycerol-3-phosphate acyltransferase (C16:1) | sn-glycerol 3-phosphate(2-) + Cis-hexadec-9-enoyl-[acyl-carrier protein] (n-C16:1) -> 1-hexadec-9-enoyl-sn-glycerol 3-phosphate + Acyl carrier protein | cytosol | - | KBFNKLDD_02630 and KBFNKLDD_04129 | -
1-hexadec-7-enoyl-sn-glycerol 3-phosphate O-acyltransferase (n-C16:1) | 1-hexadec-9-enoyl-sn-glycerol 3-phosphate + Cis-hexadec-9-enoyl-[acyl-carrier protein] (n-C16:1) -> Acyl carrier protein + 1,2-dihexadec-9-enoyl-sn-glycerol 3-phosphate | cytosol | - | KBFNKLDD_00698 | -
Fatty-acyl-ACP hydrolase | H2O + Cis-hexadec-9-enoyl-[acyl-carrier protein] (n-C16:1) -> Acyl carrier protein + hydron + palmitoleate | cytosol | - | KBFNKLDD_03384 | -
3-oxoacyl-[acyl-carrier-protein] synthase (n-C14:0) | Dodecanoyl-ACP (n-C12:0ACP) + hydron + Malonyl-[acyl-carrier protein] -> 3-Oxotetradecanoyl-[acyl-carrier protein] + Acyl carrier protein + CO2 | cytosol | - | KBFNKLDD_01382 or KBFNKLDD_02629 | -
Enoyl-[acyl-carrier-protein] reductase (NADPH) (n-C10:0) | hydron + NADPH(4-) + Trans-Dec-2-enoyl-[acyl-carrier protein] -> Decanoyl-ACP (n-C10:0ACP) + NADP(3-) | cytosol | - | KBFNKLDD_02429 | -
Fatty-acyl-ACP hydrolase | Decanoyl-ACP (n-C10:0ACP) + H2O -> Acyl carrier protein + decanoate + hydron | cytosol | - | KBFNKLDD_03384 | -
Enoyl-[acyl-carrier-protein] reductase (NADH) (n-C12:1) | hydron + NADH(2-) + Trans-3-cis-5-dodecenoyl-[acyl-carrier protein] -> Cis-dodec-5-enoyl-[acyl-carrier protein] (n-C12:1) + NAD(1-) | cytosol | - | KBFNKLDD_02429 | -
Sirohydrochlorin dehydrogenase (NAD) | precorrin-2(7-) + NAD(1-) -> hydron + NADH(2-) + Sirohydrochlorin | cytosol | - | KBFNKLDD_00345 | -
Phosphatidylserine decarboxylase (n-C14:1) | hydron + Phosphatidylserine (ditetradec-7-enoyl, n-C14:1) -> CO2 + Phosphatidylethanolamine (ditetradec-7-enoyl, n-C14:1) | cytosol | - | KBFNKLDD_04004 | -
Enoyl-[acyl-carrier-protein] reductase (NADH) (n-C10:0) | hydron + NADH(2-) + Trans-Dec-2-enoyl-[acyl-carrier protein] -> Decanoyl-ACP (n-C10:0ACP) + NAD(1-) | cytosol | - | KBFNKLDD_02429 | -
4-amino-2-methyl-5-phosphomethylpyrimidine synthetase | 5-amino-1-(5-phospho-D-ribosyl)imidazole + H2O + NAD(1-) -> 4-amino-2-methyl-5-phosphonatooxymethylpyrimidine(2-) + 2 formate + 3 hydron + NADH(2-) | cytosol | - | KBFNKLDD_04180 | -
Enoyl-[acyl-carrier-protein] reductase (NADH) (n-C12:0) | hydron + NADH(2-) + Trans-Dodec-2-enoyl-[acyl-carrier protein] -> Dodecanoyl-ACP (n-C12:0ACP) + NAD(1-) | cytosol | - | KBFNKLDD_02429 | -
Glycerol-3-phosphate acyltransferase (C12:0) | Dodecanoyl-ACP (n-C12:0ACP) + sn-glycerol 3-phosphate(2-) -> 1-lauroyl-sn-glycerol 3-phosphate(2-) + Acyl carrier protein | cytosol | - | KBFNKLDD_02630 and KBFNKLDD_04129 | -
Fatty-acyl-ACP hydrolase | Dodecanoyl-ACP (n-C12:0ACP) + H2O -> Acyl carrier protein + dodecanoate + hydron | cytosol | - | KBFNKLDD_03384 | -
2-acyl-glycerophospho-ethanolamine acyltransferase (n-C12:0) | 2-Acyl-sn-glycero-3-phosphoethanolamine (n-C12:0) + ATP(4-) + dodecanoate -> adenosine 5'-monophosphate(2-) + Phosphatidylethanolamine (didodecanoyl, n-C12:0) + diphosphate(3-) | cytosol | - | KBFNKLDD_00874 | -
2-acyl-glycerophospho-glycerol acyltransferase (n-C12:0) | 2-Acyl-sn-glycero-3-phosphoglycerol (n-C12:0) + ATP(4-) + dodecanoate -> adenosine 5'-monophosphate(2-) + Phosphatidylglycerol (didodecanoyl, n-C12:0) + diphosphate(3-) | cytosol | - | KBFNKLDD_00874 | -
Enoyl-[acyl-carrier-protein] reductase (NADH) (n-C16:0) | hydron + NADH(2-) + Trans-Hexadec-2-enoyl-[acyl-carrier protein] -> NAD(1-) + Palmitoyl-ACP (n-C16:0ACP) | cytosol | - | KBFNKLDD_02429 | -
Fatty-acyl-ACP hydrolase | H2O + Palmitoyl-ACP (n-C16:0ACP) -> Acyl carrier protein + hydron + hexadecanoate | cytosol | - | KBFNKLDD_03384 | -
Enoyl-[acyl-carrier-protein] reductase (NADPH) (n-C14:0) | hydron + NADPH(4-) + Trans-Tetradec-2-enoyl-[acyl-carrier protein] -> Myristoyl-ACP (n-C14:0ACP) + NADP(3-) | cytosol | - | KBFNKLDD_02429 | -
Acyl-(acyl carrier protein):phosphate acyltransferase (C14:0) | hydron + Myristoyl-ACP (n-C14:0ACP) + phosphate -> Acyl carrier protein + Tetradecanoyl-phosphate (n-C14:0) | cytosol | - | KBFNKLDD_02630 and KBFNKLDD_02635 | -
Acyl-phosphate:glycerol-3-phosphate acyltransferase (C14:0) | sn-glycerol 3-phosphate(2-) + Tetradecanoyl-phosphate (n-C14:0) -> 1-tetradecanoyl-sn-glycerol 3-phosphate + hydron + phosphate | cytosol | - | KBFNKLDD_00658 | -
Phosphatidylserine decarboxylase (n-C12:0) | hydron + Phosphatidylserine (didodecanoyl, n-C12:0) -> CO2 + Phosphatidylethanolamine (didodecanoyl, n-C12:0) | cytosol | - | KBFNKLDD_04004 | -
Enoyl-[acyl-carrier-protein] reductase (NADH) (n-C4:0) | But-2-enoyl-[acyl-carrier protein] + hydron + NADH(2-) -> Butyryl-ACP (n-C4:0ACP) + NAD(1-) | cytosol | - | KBFNKLDD_02429 | -
Gamma-hydroxybutyrate dehydrogenase (NADH) | hydron + NADH(2-) + 4-oxobutanoate <-> Gamma-hydroxybutyrate + NAD(1-) | cytosol | - | KBFNKLDD_04294 | -
glyceraldehyde-3-phosphate dehydrogenase | glyceraldehyde 3-phosphate(2-) + NAD(1-) + phosphate <-> 3-phosphonato-D-glyceroyl phosphate(4-) + hydron + NADH(2-) | cytosol | - | KBFNKLDD_02301 | -
Phosphatidylserine decarboxylase (n-C18:1) | hydron + Phosphatidylserine (dioctadec-11-enoyl, n-C18:1) -> CO2 + Phosphatidylethanolamine (dioctadec-11-enoyl, n-C18:1) | cytosol | - | KBFNKLDD_04004 | -
Cyclopropane fatty acid synthase (Phosphatidylethanolamine, n-C18:0) | 2 (S)-S-adenosyl-L-methionine + Phosphatidylethanolamine (dioctadec-11-enoyl, n-C18:1) -> 2 S-adenosyl-L-homocysteine zwitterion + Cyclopropane phosphatidylethanolamine (dioctadec-11,12-cyclo-anoyl, n-C18:0 cyclo) + 2 hydron | cytosol | - | KBFNKLDD_02051 | -
Enoyl-[acyl-carrier-protein] reductase (NADH) (n-C6:0) | hydron + NADH(2-) + Trans-Hex-2-enoyl-[acyl-carrier protein] -> Hexanoyl-ACP (n-C6:0ACP) + NAD(1-) | cytosol | - | KBFNKLDD_02429 | -
Enoyl-[acyl-carrier-protein] reductase (NADH) (n-C8:0) | hydron + NADH(2-) + Trans-Oct-2-enoyl-[acyl-carrier protein] -> NAD(1-) + Octanoyl-ACP (n-C8:0ACP) | cytosol | - | KBFNKLDD_02429 | -
Lipoyl(octanoyl) transferase | hydron + Octanoyl-ACP (n-C8:0ACP) -> Acyl carrier protein + Octanoate (protein bound) | cytosol | - | KBFNKLDD_03152 | -
NADH peroxidase | hydrogen peroxide + hydron + NADH(2-) -> 2 H2O + NAD(1-) | cytosol | 1.11.1.1 | KBFNKLDD_03176 and KBFNKLDD_03177 | -
Pyruvate synthase | coenzyme A(4-) + 2 Flavodoxin semi oxidized + pyruvate <-> acetyl-CoA(4-) + CO2 + 2 Flavodoxin reduced + hydron | cytosol | - | (KBFNKLDD_02341 and KBFNKLDD_03101) or (KBFNKLDD_02341 and KBFNKLDD_00815) | -
2C-methyl-D-erythritol 2,4 cyclodiphosphate dehydratase | 2-C-methyl-D-erythritol 2,4-cyclic diphosphate(2-) + 2 Flavodoxin reduced + hydron -> 2 Flavodoxin semi oxidized + (2E)-4-hydroxy-3-methylbut-2-enyl diphosphate(3-) + H2O | cytosol | - | (KBFNKLDD_01192 and KBFNKLDD_00815) or (KBFNKLDD_01192 and KBFNKLDD_03101) | -
Flavodoxin reductase (NADPH) | 2 Flavodoxin semi oxidized + NADPH(4-) -> 2 Flavodoxin reduced + hydron + NADP(3-) | cytosol | - | (KBFNKLDD_04250 and KBFNKLDD_00815) or (KBFNKLDD_04250 and KBFNKLDD_03101) | -
Ribonucleoside-triphosphate reductase (ATP) (flavodoxin) | ATP(4-) + 2 Flavodoxin reduced + 2 hydron -> dATP(4-) + 2 Flavodoxin semi oxidized + H2O | cytosol | - | (KBFNKLDD_04250 and KBFNKLDD_03101 and KBFNKLDD_03928 and KBFNKLDD_03929) or (KBFNKLDD_04250 and KBFNKLDD_00815 and KBFNKLDD_03928 and KBFNKLDD_03929) or (KBFNKLDD_03101 and KBFNKLDD_03928) or (KBFNKLDD_00815 and KBFNKLDD_03928) | -
Ribonucleoside-triphosphate reductase (GTP) (flavodoxin) | 2 Flavodoxin reduced + GTP(4-) + 2 hydron -> dGTP(4-) + 2 Flavodoxin semi oxidized + H2O | cytosol | - | (KBFNKLDD_04250 and KBFNKLDD_00815 and KBFNKLDD_03928 and KBFNKLDD_03929) or (KBFNKLDD_00815 and KBFNKLDD_03928) or (KBFNKLDD_04250 and KBFNKLDD_03101 and KBFNKLDD_03928 and KBFNKLDD_03929) or (KBFNKLDD_03101 and KBFNKLDD_03928) | -
Ribonucleoside-triphosphate reductase (CTP) (flavodoxin) | CTP(4-) + 2 Flavodoxin reduced + 2 hydron -> dCTP(4-) + 2 Flavodoxin semi oxidized + H2O | cytosol | - | (KBFNKLDD_04250 and KBFNKLDD_03101 and KBFNKLDD_03928 and KBFNKLDD_03929) or (KBFNKLDD_04250 and KBFNKLDD_00815 and KBFNKLDD_03928 and KBFNKLDD_03929) or (KBFNKLDD_00815 and KBFNKLDD_03928) or (KBFNKLDD_03101 and KBFNKLDD_03928) | -
Ribonucleoside-triphosphate reductase (UTP) (flavodoxin) | 2 Flavodoxin reduced + 2 hydron + UTP(4-) -> dUTP(4-) + 2 Flavodoxin semi oxidized + H2O | cytosol | - | (KBFNKLDD_04250 and KBFNKLDD_03101 and KBFNKLDD_03928 and KBFNKLDD_03929) or (KBFNKLDD_04250 and KBFNKLDD_00815 and KBFNKLDD_03928 and KBFNKLDD_03929) or (KBFNKLDD_03101 and KBFNKLDD_03928) or (KBFNKLDD_00815 and KBFNKLDD_03928) | -
3-Oxo-glutaryl-[ACP] methyl ester synthase | hydron + Malonyl-[acyl-carrier protein] + malonyl-CoA methyl ester(4-) -> CO2 + coenzyme A(4-) + 3-Oxo-glutaryl-[acyl-carrier protein] methyl ester | cytosol | - | KBFNKLDD_02633 | -
3-Oxo-glutaryl-[ACP] methyl ester reductase | hydron + NADPH(4-) + 3-Oxo-glutaryl-[acyl-carrier protein] methyl ester -> 3-Hydroxyglutaryl-[acyl-carrier protein] methyl ester + NADP(3-) | cytosol | - | KBFNKLDD_02631 | -
3-Oxo-glutaryl-[ACP] methyl ester dehydratase | 3-Hydroxyglutaryl-[acyl-carrier protein] methyl ester -> Enoylglutaryl-[acyl-carrier protein] methyl ester + H2O | cytosol | - | KBFNKLDD_03580 | -
Enoylglutaryl-[ACP] methyl ester reductase | Enoylglutaryl-[acyl-carrier protein] methyl ester + hydron + NADPH(4-) -> Glutaryl-[acyl-carrier protein] methyl ester + NADP(3-) | cytosol | - | KBFNKLDD_02429 | -
3-Oxo-pimeloyl-[ACP] methyl ester synthase | Glutaryl-[acyl-carrier protein] methyl ester + hydron + Malonyl-[acyl-carrier protein] -> Acyl carrier protein + CO2 + 3-Oxo-pimeloyl-[acyl-carrier protein] methyl ester | cytosol | - | KBFNKLDD_01382 | -
3-Oxo-pimeloyl-[ACP] methyl ester reductase | hydron + NADPH(4-) + 3-Oxo-pimeloyl-[acyl-carrier protein] methyl ester -> 3-Hydroxypimeloyl-[acyl-carrier protein] methyl ester + NADP(3-) | cytosol | - | KBFNKLDD_02631 | -
3-Oxo-pimeloyl-[ACP] methyl ester dehydratase | 3-Hydroxypimeloyl-[acyl-carrier protein] methyl ester -> Enoylpimeloyl-[acyl-carrier protein] methyl ester + H2O | cytosol | - | KBFNKLDD_03580 | -
Enoylpimeloyl-[ACP] methyl ester reductase | Enoylpimeloyl-[acyl-carrier protein] methyl ester + hydron + NADPH(4-) -> NADP(3-) + Pimeloyl-[acyl-carrier protein] methyl ester | cytosol | - | KBFNKLDD_02429 | -
Pimeloyl-[ACP] methyl ester esterase | H2O + Pimeloyl-[acyl-carrier protein] methyl ester -> methanol + Pimeloyl-[acyl-carrier protein] | cytosol | - | KBFNKLDD_00302 | -
8-amino-7-oxononanoate synthase | L-alanine + Pimeloyl-[acyl-carrier protein] -> (8S)-8-amino-7-oxononanoic acid zwitterion + Acyl carrier protein + CO2 | cytosol | - | KBFNKLDD_02946 | -
3-hydroxy-2,4-pentadione 5-phosphate thiolase | coenzyme A(4-) + 3-hydroxy-5-phosphonooxypentane-2,4-dione -> acetyl-CoA(4-) + glycerone phosphate(2-) | cytosol | - | KBFNKLDD_02198 | -
DTDP-4-amino-4,6-dideoxy-D-glucose acetyltransferase | acetyl-CoA(4-) + DTDP-4-amino-4,6-dideoxy-D-galactose -> coenzyme A(4-) + DTDP-4-acetamido-4,6-dideoxy-D-galactose + hydron | cytosol | - | KBFNKLDD_04385 | -
DTDP-N-4-acetamido-4,6-dideoxy-D-galactose transferase | DTDP-4-acetamido-4,6-dideoxy-D-galactose + beta-D-ManNAcA-(1->4)-alpha-D-GlcNAc-1-diphospho-ditrans,polycis-undecaprenol(3-) -> dTDP(3-) + hydron + alpha-D-FucNAc4-(1->4)-beta-D-ManNAcA-(1->4)-D-GlcNAc-undecaprenyl diphosphate(3-) | cytosol | - | KBFNKLDD_04382 | -
Acyl-(acyl carrier protein):phosphate acyltransferase (C14:1) | hydron + phosphate + Cis-tetradec-7-enoyl-[acyl-carrier protein] (n-C14:1) -> Acyl carrier protein + Tetradecanoyl-phosphate (n-C14:1) | cytosol | - | KBFNKLDD_02630 and KBFNKLDD_02635 | -
Acyl-phosphate:glycerol-3-phosphate acyltransferase (C14:1) | sn-glycerol 3-phosphate(2-) + Tetradecanoyl-phosphate (n-C14:1) -> 1-tetradec-7-enoyl-sn-glycerol 3-phosphate + hydron + phosphate | cytosol | - | KBFNKLDD_00658 | -
Acyl-(acyl carrier protein):phosphate acyltransferase (C16:1) | hydron + Cis-hexadec-9-enoyl-[acyl-carrier protein] (n-C16:1) + phosphate -> Acyl carrier protein + Hexadecanoyl-phosphate (n-C16:1) | cytosol | - | KBFNKLDD_02630 and KBFNKLDD_02635 | -
Acyl-phosphate:glycerol-3-phosphate acyltransferase (C16:1) | sn-glycerol 3-phosphate(2-) + Hexadecanoyl-phosphate (n-C16:1) -> 1-hexadec-9-enoyl-sn-glycerol 3-phosphate + hydron + phosphate | cytosol | - | KBFNKLDD_00658 | -
ISC [4Fe-4S] Reduction | FADH2(2-) + 2 hydron + IscU with two bound [2Fe-2S] clusters -> FAD + IscU with bound [4Fe-4S] cluster | cytosol | - | KBFNKLDD_01178 | -
ISC [4Fe-4S] Transfer | 4 hydron + IscU with bound [4Fe-4S] cluster -> tetra-mu3-sulfido-tetrairon(2+) + IscU scaffold protein | cytosol | - | KBFNKLDD_01178 and KBFNKLDD_01179 | -
Iron-sulfur cluster damage (peroxide, spontaneous) | 2 tetra-mu3-sulfido-tetrairon(2+) + hydrogen peroxide + 2 hydron -> 2 [3Fe-4S] damaged iron-sulfur cluster + 2 iron(3+) + 2 H2O | cytosol | - | none (spontaneous) | -
Iron-sulfur cluster repair | [3Fe-4S] damaged iron-sulfur cluster + iron(2+) -> tetra-mu3-sulfido-tetrairon(2+) | cytosol | - | KBFNKLDD_03955 | -
Iron-sulfur cluster damage (nitrous oxide, spontaneous) | 2 tetra-mu3-sulfido-tetrairon(2+) + 2 hydron + 2 nitric oxide -> 2 [3Fe-4S] damaged iron-sulfur cluster + 2 iron(3+) + H2O + dinitrogen oxide | cytosol | - | none (spontaneous) | -
ISC [2Fe-2S] regeneration | [2Fe-1S] desulfurated iron-sulfur cluster + IscS with bound sulfur + IscU scaffold protein -> 4 hydron + IscS sulfur acceptor protein + IscU with bound [2Fe-2S] cluster | cytosol | - | KBFNKLDD_01178 and KBFNKLDD_01177 | -
ISC [2Fe-2S] Transfer | 4 hydron + IscU with bound [2Fe-2S] cluster -> di-mu-sulfido-diiron(2+) + IscU scaffold protein | cytosol | - | KBFNKLDD_01178 and KBFNKLDD_01179 | -
ISC [2Fe-2S] Synthesis II | FADH2(2-) + 2 iron(2+) + 2 IscS with bound sulfur + IscU with bound [2Fe-2S] cluster -> FAD + 6 hydron + 2 IscS sulfur acceptor protein + IscU with two bound [2Fe-2S] clusters | cytosol | - | KBFNKLDD_01177 and KBFNKLDD_01178 | -
Aminomethyltransferase | (6S)-5-formyltetrahydrofolate(2-) + hydron -> H2O + (6R)-5,10-methenyltetrahydrofolate | cytosol | - | KBFNKLDD_00799 | -
Acyl-(acyl carrier protein):phosphate acyltransferase (C12:0) | Dodecanoyl-ACP (n-C12:0ACP) + hydron + phosphate -> Acyl carrier protein + Dodecanoly-phosphate (n-C12:0) | cytosol | - | KBFNKLDD_02630 and KBFNKLDD_02635 | -
Acyl-phosphate:glycerol-3-phosphate acyltransferase (C12:0) | Dodecanoly-phosphate (n-C12:0) + sn-glycerol 3-phosphate(2-) -> 1-lauroyl-sn-glycerol 3-phosphate(2-) + hydron + phosphate | cytosol | - | KBFNKLDD_00658 | -
Acyl-(acyl carrier protein):phosphate acyltransferase (C16:0) | hydron + Palmitoyl-ACP (n-C16:0ACP) + phosphate -> Acyl carrier protein + Hexadecanoyl-phosphate (n-C16:0) | cytosol | - | KBFNKLDD_02630 and KBFNKLDD_02635 | -
Acylphosphatase (C16:0) | H2O + Hexadecanoyl-phosphate (n-C16:0) -> 2 hydron + hexadecanoate + phosphate | cytosol | - | KBFNKLDD_02754 | -
Dihydropteridine reductase | 6,7-Dihydropteridine + 3 hydron + NADPH(4-) -> NADP(3-) + 5,6,7,8-tetrahydropteridine | cytosol | - | KBFNKLDD_03208 | -
Dihydropteridine reductase (NADH) | 6,7-Dihydropteridine + 3 hydron + NADH(2-) -> NAD(1-) + 5,6,7,8-tetrahydropteridine | cytosol | - | KBFNKLDD_03208 | -
Thiazole phosphate synthesis | ATP(4-) + dehydroglycinate + 1-deoxy-D-xylulose 5-phosphate(2-) + hydron + IscS with bound sulfur + NADPH(4-) -> 4-methyl-5-(2-phosphonatooxyethyl)thiazole(2-) + adenosine 5'-monophosphate(2-) + CO2 + 2 H2O + IscS sulfur acceptor protein + NADP(3-) + diphosphate(3-) | cytosol | - | KBFNKLDD_03365 and KBFNKLDD_04185 and KBFNKLDD_01177 and KBFNKLDD_04182 and KBFNKLDD_04183 | -
Octanoate non-lipoylated apo domain ligase | ATP(4-) + hydron + octanoate -> adenosine 5'-monophosphate(2-) + Octanoate (protein bound) + diphosphate(3-) | cytosol | - | KBFNKLDD_03772 | -
ATP:L-threonyl,HCO3- adenylyltransferase | ATP(4-) + hydron + Ecoli_panGEMs__h2co3 + L-threonine zwitterion -> Ecoli_panGEMs__C20641 + H2O + diphosphate(3-) | cytosol | - | KBFNKLDD_00435 | -
L-threonylcarbamoyladenylate:adenine37 in tRNA N6-L-threonylcarbamoyltransferase | Ecoli_panGEMs__C17324 + Ecoli_panGEMs__C20641 -> Ecoli_panGEMs__C20751 + adenosine 5'-monophosphate(2-) | cytosol | - | KBFNKLDD_00652 | -
2-acyl-glycerophospho-glycerol acyltransferase (n-C16:0) | 2-Acyl-sn-glycero-3-phosphoglycerol (n-C16:0) + ATP(4-) + hexadecanoate -> adenosine 5'-monophosphate(2-) + Phosphatidylglycerol (dihexadecanoyl, n-C16:0) + diphosphate(3-) | cytosol | - | KBFNKLDD_00874 | -
Lysophospholipase L2 (acyltransferase, 2-acyl-glycerophosphoglycerol, n-C16:0) | 2-Acyl-sn-glycero-3-phosphoglycerol (n-C16:0) + Phosphatidylglycerol (dihexadecanoyl, n-C16:0) -> Acyl phosphatidylglycerol (n-C16:0) + sn-glycero-3-phosphoglycerol(1-) | cytosol | - | KBFNKLDD_04350 | -
Lysophospholipase L2 (acyltransferase, 2-acyl-glycerophosphoethanolamine, n-C16:0) | 2-hexadecanoyl-sn-glycero-3-phosphoethanolamine zwitterion + Phosphatidylglycerol (dihexadecanoyl, n-C16:0) -> Acyl phosphatidylglycerol (n-C16:0) + glycerophosphatidylethanolamine | cytosol | - | KBFNKLDD_04350 | -
Acyl-phosphate:glycerol-3-phosphate acyltransferase (C16:0) | sn-glycerol 3-phosphate(2-) + Hexadecanoyl-phosphate (n-C16:0) -> 1-palmitoyl-sn-glycerol 3-phosphate(2-) + hydron + phosphate | cytosol | - | KBFNKLDD_00658 | -
Acylphosphatase (C12:0) | Dodecanoly-phosphate (n-C12:0) + H2O -> dodecanoate + 2 hydron + phosphate | cytosol | - | KBFNKLDD_02754 | -
Acylphosphatase (C16:1) | H2O + Hexadecanoyl-phosphate (n-C16:1) -> 2 hydron + palmitoleate + phosphate | cytosol | - | KBFNKLDD_02754 | -
2-acyl-glycerophospho-ethanolamine acyltransferase (n-C16:1) | 2-Acyl-sn-glycero-3-phosphoethanolamine (n-C16:1) + ATP(4-) + palmitoleate -> adenosine 5'-monophosphate(2-) + Phosphatidylethanolamine (dihexadec-9enoyl, n-C16:1) + diphosphate(3-) | cytosol | - | KBFNKLDD_00874 | -
2-acyl-glycerophospho-glycerol acyltransferase (n-C16:1) | 2-Acyl-sn-glycero-3-phosphoglycerol (n-C16:1) + ATP(4-) + palmitoleate -> adenosine 5'-monophosphate(2-) + Phosphatidylglycerol (dihexadec-9-enoyl, n-C16:1) + diphosphate(3-) | cytosol | - | KBFNKLDD_00874 | -
Lysophospholipase L2 (acyltransferase, 2-acyl-glycerophosphoglycerol, n-C16:1) | 2-Acyl-sn-glycero-3-phosphoglycerol (n-C16:1) + Phosphatidylglycerol (dihexadec-9-enoyl, n-C16:1) -> Acyl phosphatidylglycerol (n-C16:1) + sn-glycero-3-phosphoglycerol(1-) | cytosol | - | KBFNKLDD_04350 | -
Cyclopropane fatty acid synthase (Phosphatidylglycerol, n-C16:0) | 2 (S)-S-adenosyl-L-methionine + Phosphatidylglycerol (dihexadec-9-enoyl, n-C16:1) -> 2 S-adenosyl-L-homocysteine zwitterion + Cyclopropane phosphatidylglycerol (dihexadec-9,10-cyclo-anoyl, n-C16:0 cyclo) + 2 hydron | cytosol | - | KBFNKLDD_02051 | -
Lysophospholipase L2 (acyltransferase, 2-acyl-glycerophosphoethanolamine, n-C16:1) | 2-Acyl-sn-glycero-3-phosphoethanolamine (n-C16:1) + Phosphatidylglycerol (dihexadec-9-enoyl, n-C16:1) -> Acyl phosphatidylglycerol (n-C16:1) + glycerophosphatidylethanolamine | cytosol | - | KBFNKLDD_04350 | -
Acylphosphatase (C14:1) | H2O + Tetradecanoyl-phosphate (n-C14:1) -> 2 hydron + phosphate + myristoleate | cytosol | - | KBFNKLDD_02754 | -
2-acyl-glycerophospho-ethanolamine acyltransferase (n-C14:1) | 2-Acyl-sn-glycero-3-phosphoethanolamine (n-C14:1) + ATP(4-) + myristoleate -> adenosine 5'-monophosphate(2-) + Phosphatidylethanolamine (ditetradec-7-enoyl, n-C14:1) + diphosphate(3-) | cytosol | - | KBFNKLDD_00874 | -
2-acyl-glycerophospho-glycerol acyltransferase (n-C14:1) | 2-Acyl-sn-glycero-3-phosphoglycerol (n-C14:1) + ATP(4-) + myristoleate -> adenosine 5'-monophosphate(2-) + Phosphatidylglycerol (ditetradec-7-enoyl, n-C14:1) + diphosphate(3-) | cytosol | - | KBFNKLDD_00874 | -
Lysophospholipase L2 (acyltransferase, 2-acyl-glycerophosphoglycerol, n-C14:1) | 2-Acyl-sn-glycero-3-phosphoglycerol (n-C14:1) + Phosphatidylglycerol (ditetradec-7-enoyl, n-C14:1) -> Acyl phosphatidylglycerol (n-C14:1) + sn-glycero-3-phosphoglycerol(1-) | cytosol | - | KBFNKLDD_04350 | -
Lysophospholipase L2 (acyltransferase, 2-acyl-glycerophosphoethanolamine, n-C14:1) | 2-Acyl-sn-glycero-3-phosphoethanolamine (n-C14:1) + Phosphatidylglycerol (ditetradec-7-enoyl, n-C14:1) -> Acyl phosphatidylglycerol (n-C14:1) + glycerophosphatidylethanolamine | cytosol | - | KBFNKLDD_04350 | -
Rhamanosyl-N-acetylglucosamyl-undecaprenyl diphosphate O-acetyltransferase (LPS O16 antigen biosynthesis) | acetyl-CoA(4-) + Rhamanosyl-N-acetylglucosamyl-undecaprenyl diphosphate -> O-acetyl-rhamanosyl-N-acetylglucosamyl-undecaprenyl diphosphate + coenzyme A(4-) | cytosol | - | KBFNKLDD_01678 | -